# Metabolic pathways - Brenneria nigrifluens (part 6 of 9)
KEGG pathway bng01100
Organism: Brenneria nigrifluens (Prokaryotes > Bacteria > Enterobacteria > Brenneria)
Projected from a reference pathway through KEGG orthologs, so not all of it need apply to this organism.

[Further reactions]
- 2-Phosphoglycolate <=> Glycolate. 2-Phosphoglycolate + H2O <=> Glycolate + Orthophosphate (R01334, EC 3.1.3.18). Catalysed by phosphoglycolate phosphatase: EH206_02030.
- Glyoxylate + L-Glutamate <=> 2-Oxoglutarate + Glycine. Glycine + 2-Oxoglutarate <=> Glyoxylate + L-Glutamate (R00372, EC 2.6.1.-). Catalysed by 2-aminoadipate transaminase: EH206_22865.
- Glyoxylate <=> Glycine. L-Alanine + Glyoxylate <=> Pyruvate + Glycine (R00369, EC 2.6.1.-). Catalysed by 2-aminoadipate transaminase: EH206_22865.
- Hydroxypyruvate <=> D-Glycerate. D-Glycerate + NADP+ <=> Hydroxypyruvate + NADPH + H+ (R01392, EC 1.1.1.79, 1.1.1.81). Catalysed by glyoxylate/hydroxypyruvate/2-ketogluconate reductase: ghrB.
- Uridine <=> alpha-D-Ribose 1-phosphate. Uridine + Orthophosphate <=> Uracil + alpha-D-Ribose 1-phosphate (R01876, EC 2.4.2.2, 2.4.2.3). Catalysed by uridine phosphorylase: EH206_01020; purine/pyrimidine-nucleoside phosphorylase: EH206_17095.
- UDP-glucose <=> UDP-glucuronate. UDP-glucose + H2O + 2 NAD+ <=> UDP-glucuronate + 2 NADH + 2 H+ (R00286, EC 1.1.1.22). Catalysed by UDPglucose 6-dehydrogenase: EH206_13415, EH206_14210, EH206_15190.
- D-Xylulose <=> D-Xylulose 5-phosphate. ATP + D-Xylulose <=> ADP + D-Xylulose 5-phosphate (R01639, EC 2.7.1.17). Catalysed by xylulokinase: xylB (EH206_00560), xylB (EH206_07495).
- Phenylacetic acid <=> Phenylacetyl-CoA. ATP + Phenylacetic acid + CoA <=> AMP + Diphosphate + Phenylacetyl-CoA (R02539, EC 6.2.1.30). Catalysed by phenylacetate-CoA ligase: EH206_14855.
- 5-Carboxy-2-pentenoyl-CoA <=> (3S)-3-Hydroxyadipyl-CoA. 5-Carboxy-2-pentenoyl-CoA + H2O <=> (3S)-3-Hydroxyadipyl-CoA (R06942, EC 4.2.1.17). Catalysed by 3-hydroxyacyl-CoA dehydrogenase / enoyl-CoA hydratase / 3-hydroxybutyryl-CoA epimerase: fadJ; 3-hydroxyacyl-CoA dehydrogenase / enoyl-CoA hydratase / 3-hydroxybutyryl-CoA epimerase / enoyl-CoA isomerase: fadB.
- (3S)-3-Hydroxyadipyl-CoA <=> 3-Oxoadipyl-CoA. (3S)-3-Hydroxyadipyl-CoA + NAD+ <=> 3-Oxoadipyl-CoA + NADH + H+ (R06941, EC 1.1.1.35). Catalysed by 3-hydroxyacyl-CoA dehydrogenase / enoyl-CoA hydratase / 3-hydroxybutyryl-CoA epimerase: fadJ; 3-hydroxyacyl-CoA dehydrogenase / enoyl-CoA hydratase / 3-hydroxybutyryl-CoA epimerase / enoyl-CoA isomerase: fadB.
- 3-Oxoadipyl-CoA <=> Succinyl-CoA. Succinyl-CoA + Acetyl-CoA <=> CoA + 3-Oxoadipyl-CoA (R00829, EC 2.3.1.16). Catalysed by acetyl-CoA acyltransferase: EH206_14300, fadA, fadI.
- Coproporphyrin III <=> Fe-coproporphyrin III. Fe-coproporphyrin III + 2 H+ <=> Coproporphyrin III + Fe2+ (R11329, EC 4.99.1.9). Catalysed by protoporphyrin/coproporphyrin ferrochelatase: EH206_16625.
- L-Leucine <=> 4-Methyl-2-oxopentanoate. L-Leucine + 2-Oxoglutarate <=> 4-Methyl-2-oxopentanoate + L-Glutamate (R01090, EC 2.6.1.42). Catalysed by branched-chain amino acid aminotransferase: EH206_01215, EH206_07280.
- D-Fructose 6-phosphate <=> D-Mannose 6-phosphate. D-Mannose 6-phosphate <=> D-Fructose 6-phosphate (R00772, EC 5.3.1.8). Catalysed by mannose-6-phosphate isomerase: EH206_10715.
- Oxaloacetate <=> L-Aspartate. L-Aspartate + 2-Oxoglutarate <=> Oxaloacetate + L-Glutamate (R00355, EC 2.6.1.1). Catalysed by aspartate aminotransferase: EH206_14745; aspartate aminotransferase: EH206_12775.
- Pyruvate <=> L-Alanine. L-Alanine + 2-Oxoglutarate <=> Pyruvate + L-Glutamate (R00258, EC 2.6.1.2). Catalysed by alanine-synthesizing transaminase: EH206_06980.
- N-Acetyl-L-citrulline <=> L-Citrulline. N-Acetyl-L-citrulline + H2O <=> Acetate + L-Citrulline (R09107, EC 3.5.1.16). Catalysed by acetylornithine deacetylase: EH206_01040, argE.
- Anthraniloyl-CoA <=> 2-Methylquinolin-4-ol. Anthraniloyl-CoA + 2 Malonyl-CoA <=> 2-Methylquinolin-4-ol + 3 CO2 + 3 CoA (R12049, EC 2.3.1.-). Catalysed by acyl carrier protein: EH206_08385, EH206_19740, EH206_22555, EH206_22560.
- Indoleglycerol phosphate <=> Indole. Indoleglycerol phosphate <=> Indole + D-Glyceraldehyde 3-phosphate (R02340, EC 4.2.1.20). Catalysed by tryptophan synthase alpha chain: EH206_10920; tryptophan synthase beta chain: trpB.
- Nitrogen <=> Ammonia. 16 ATP + Nitrogen + 8 Reduced ferredoxin + 8 H+ + 16 H2O <=> 16 Orthophosphate + 16 ADP + 8 Oxidized ferredoxin + 2 Ammonia + Hydrogen (R05185, EC 1.18.6.1). Catalysed by nitrogenase molybdenum-iron protein alpha chain: nifD (EH206_10125); nitrogenase iron protein NifH: nifH (EH206_10120); nitrogenase molybdenum-iron protein beta chain: nifK (EH206_10130).
- Acetate <=> Acetyl-CoA. ATP + Acetate + CoA <=> AMP + Diphosphate + Acetyl-CoA (R00235, EC 6.2.1.1). Catalysed by acetyl-CoA synthetase: acs (EH206_18260).
- CO2 <=> Formate. CO2 + Hydrogen <=> Formate (R12754, EC 1.17.98.5). Catalysed by formate dehydrogenase (hydrogenase) / hydrogen-dependent carbon dioxide reductase: EH206_14605.
- 5,10-Methylenetetrahydrofolate <=> 5-Methyltetrahydrofolate. 5-Methyltetrahydrofolate + NAD+ <=> 5,10-Methylenetetrahydrofolate + NADH + H+ (R07168, EC 1.5.1.54). Catalysed by methylenetetrahydrofolate reductase (NADH): EH206_21345.
- L-4-Hydroxyphenylglycine + L-Arginine + L-Serine <=> Nocardicin G. 5 ATP + 3 L-4-Hydroxyphenylglycine + L-Arginine + L-Serine + H2O <=> 5 AMP + 5 Diphosphate + Nocardicin G + L-4-Hydroxyphenylglycyl-L-arginine (R10880). Catalysed by MbtH protein: EH206_19935.
- Cadaverine <=> 5-Aminopentanal. Cadaverine + 2-Oxoglutarate <=> 5-Aminopentanal + L-Glutamate (R12214, EC 2.6.1.82). Catalysed by putrescine aminotransferase: ygjG (EH206_14430).
- 5-Aminopentanal <=> 5-Aminopentanoate. 5-Aminopentanal + NAD+ + H2O <=> 5-Aminopentanoate + NADH + H+ (R12215, EC 1.2.1.19). Catalysed by aminobutyraldehyde dehydrogenase: patD (EH206_14435).
- Thiamin monophosphate <=> Thiamine. Thiamin monophosphate + H2O <=> Thiamine + Orthophosphate (R02135, EC 3.1.3.1, 3.1.3.100). Catalysed by alkaline phosphatase: EH206_01865; ribosome biogenesis GTPase / thiamine phosphate phosphatase: rsgA (EH206_02575).
- 2-trans,6-trans-Farnesal <=> Farnesoic acid. 2-trans,6-trans-Farnesal + NAD+ + H2O <=> Farnesoic acid + NADH + H+ (R08146, EC 1.2.1.3). Catalysed by aldehyde dehydrogenase (NAD+): EH206_00890.
- Maleamate <=> Maleic acid. Maleic acid + Ammonia <=> Maleamate + H2O (R03540, EC 3.5.1.107). Catalysed by maleamate amidohydrolase: EH206_16205.
- L-Threonine <=> 2-Oxobutanoate. L-Threonine <=> 2-Oxobutanoate + Ammonia (R00996, EC 4.3.1.19). Catalysed by threonine dehydratase: ilvA (EH206_01225), EH206_16005.
- 7,8-Dihydroneopterin 3'-triphosphate <=> 6-Pyruvoyltetrahydropterin. 7,8-Dihydroneopterin 3'-triphosphate <=> 6-Pyruvoyltetrahydropterin + Triphosphate (R04286, EC 4.2.3.12). Catalysed by 6-pyruvoyltetrahydropterin/6-carboxytetrahydropterin synthase: queD.
- Ammonia <=> L-Glutamine. ATP + L-Glutamate + Ammonia <=> ADP + Orthophosphate + L-Glutamine (R00253, EC 6.3.1.2). Catalysed by glutamine synthetase: EH206_22315.
- (2R)-3-Sulfolactate <=> 3-Sulfopyruvate. (2R)-3-Sulfolactate + NAD+ <=> 3-Sulfopyruvate + NADH + H+ (R07136, EC 1.1.1.37). Catalysed by malate dehydrogenase: EH206_18940.
- 3-Oxopropanoate <=> Acetyl-CoA. 3-Oxopropanoate + CoA + NAD+ <=> Acetyl-CoA + CO2 + NADH + H+ (R00705, EC 1.2.1.18, 1.2.1.27). Catalysed by malonate-semialdehyde dehydrogenase (acetylating) / methylmalonate-semialdehyde dehydrogenase: mmsA (EH206_07405).
- 3-Oxopropanoate <=> Acetyl-CoA. 3-Oxopropanoate + CoA + NADP+ <=> Acetyl-CoA + CO2 + NADPH + H+ (R00706, EC 1.2.1.18). Catalysed by malonate-semialdehyde dehydrogenase (acetylating) / methylmalonate-semialdehyde dehydrogenase: mmsA.
- O-Phospho-L-homoserine <=> L-Threonine. O-Phospho-L-homoserine + H2O <=> L-Threonine + Orthophosphate (R01466, EC 4.2.3.1). Catalysed by threonine synthase: EH206_03160.
- Reduced FMN <=> FMN. Reduced FMN + NAD+ <=> FMN + NADH + H+ (R05705, EC 1.5.1.41). Catalysed by NAD(P)H-flavin reductase: EH206_01115.
- L-Serine <=> Pyruvate. L-Serine <=> Pyruvate + Ammonia (R00220, EC 4.3.1.17, 4.3.1.19). Catalysed by L-serine dehydratase: EH206_06410, EH206_11620; threonine dehydratase: ilvA, EH206_16005.
- 3-Aminopropanal <=> beta-Alanine. 3-Aminopropanal + NAD+ + H2O <=> beta-Alanine + NADH + H+ (R00904, EC 1.2.1.3). Catalysed by aldehyde dehydrogenase (NAD+): EH206_00890.
- 8-Amino-7-(carboxyamino)nonanoate <=> Dethiobiotin. 8-Amino-7-(carboxyamino)nonanoate + ATP <=> Dethiobiotin + ADP + Orthophosphate (R12934, EC 6.3.3.3). Catalysed by dethiobiotin synthetase: bioD.
- Decaprenol phosphate + UDP-N-acetyl-D-glucosamine <=> GlcNAc-pyrophosphoryldecaprenol. UDP-N-acetyl-D-glucosamine + Decaprenol phosphate <=> UMP + GlcNAc-pyrophosphoryldecaprenol (R12075, EC 2.7.8.35). Catalysed by UDP-GlcNAc:undecaprenyl-phosphate/decaprenyl-phosphate GlcNAc-1-phosphate transferase: EH206_01290, wecA (EH206_15275).
- S-Adenosyl-L-methionine <=> S-Adenosyl-L-homocysteine. S-Adenosyl-L-methionine + DNA cytosine <=> S-Adenosyl-L-homocysteine + 5-Methylcytosine in DNA (R04858, EC 2.1.1.37). Catalysed by DNA (cytosine-5)-methyltransferase 1: EH206_09670, EH206_12420.
- 1D-myo-Inositol 3-phosphate <=> myo-Inositol. 1D-myo-Inositol 3-phosphate + H2O <=> myo-Inositol + Orthophosphate (R01187, EC 3.1.3.25). Catalysed by myo-inositol-1(or 4)-monophosphatase: EH206_05885.
- N4-Acetylaminobutanal <=> 4-Acetamidobutanoate. N4-Acetylaminobutanal + NAD+ + H2O <=> 4-Acetamidobutanoate + NADH + H+ (R05050, EC 1.2.1.3). Catalysed by aldehyde dehydrogenase (NAD+): EH206_00890.
- gamma-Glutamyl-gamma-aminobutyraldehyde <=> 4-(L-gamma-Glutamylamino)butanoate. gamma-Glutamyl-gamma-aminobutyraldehyde + NAD+ + H2O <=> 4-(L-gamma-Glutamylamino)butanoate + NADH + H+ (R07417, EC 1.2.1.99). Catalysed by 4-(gamma-glutamylamino)butanal dehydrogenase: EH206_11920.
- gamma-Glutamyl-gamma-aminobutyraldehyde <=> 4-(L-gamma-Glutamylamino)butanoate. gamma-Glutamyl-gamma-aminobutyraldehyde + NADP+ + H2O <=> 4-(L-gamma-Glutamylamino)butanoate + NADPH + H+ (R07418, EC 1.2.1.99). Catalysed by 4-(gamma-glutamylamino)butanal dehydrogenase: EH206_11920.
- (S)-Malate <=> Pyruvate + CO2. (S)-Malate + NADP+ <=> Pyruvate + CO2 + NADPH + H+ (R00216, EC 1.1.1.40). Catalysed by malate dehydrogenase (oxaloacetate-decarboxylating)(NADP+): EH206_18120.
- sn-Glycerol 3-phosphate <=> 1-Acyl-sn-glycerol 3-phosphate. sn-Glycerol 3-phosphate + Acyl-CoA <=> 1-Acyl-sn-glycerol 3-phosphate + CoA (R00851, EC 2.3.1.15). Catalysed by glycerol-3-phosphate O-acyltransferase: plsB (EH206_19175).
- 1-Acyl-sn-glycerol 3-phosphate <=> Phosphatidate. Phosphatidate + CoA <=> 1-Acyl-sn-glycerol 3-phosphate + Acyl-CoA (R02241, EC 2.3.1.51). Catalysed by 1-acyl-sn-glycerol-3-phosphate acyltransferase: EH206_20580.
- cis-4-Hydroxy-D-proline <=> 1-Pyrroline-4-hydroxy-2-carboxylate. cis-4-Hydroxy-D-proline + Acceptor <=> 1-Pyrroline-4-hydroxy-2-carboxylate + Reduced acceptor (R11428, EC 1.5.99.-). Catalysed by D-hydroxyproline dehydrogenase subunit gamma: EH206_00185.
- 2,5-Dioxopentanoate <=> 2-Oxoglutarate. 2,5-Dioxopentanoate + NADP+ + H2O <=> 2-Oxoglutarate + NADPH + H+ (R00264, EC 1.2.1.3). Catalysed by aldehyde dehydrogenase (NAD+): EH206_00890.
- (S)-1-Pyrroline-5-carboxylate <=> L-Proline. L-Proline + NAD+ <=> (S)-1-Pyrroline-5-carboxylate + NADH + H+ (R01248, EC 1.5.1.2). Catalysed by pyrroline-5-carboxylate reductase: EH206_03990, EH206_04780.
- 1,6-Anhydro-N-acetyl-beta-muramate <=> N-Acetylmuramic acid 6-phosphate. ATP + 1,6-Anhydro-N-acetyl-beta-muramate + H2O <=> ADP + N-Acetylmuramic acid 6-phosphate (R12755, EC 2.7.1.170). Catalysed by anhydro-N-acetylmuramic acid kinase: EH206_11510.
- Prephenate <=> L-Arogenate. Oxaloacetate + L-Arogenate <=> L-Aspartate + Prephenate (R01731, EC 2.6.1.57). Catalysed by aromatic-amino-acid transaminase: EH206_03850.
- alpha-D-Glucose 6-phosphate <=> D-Glucose 1-phosphate. D-Glucose 1-phosphate <=> alpha-D-Glucose 6-phosphate (R00959, EC 5.4.2.2). Catalysed by phosphoglucomutase: EH206_15610.
- 4,5-Dihydroxyphthalate <=> 3,4-Dihydroxybenzoate. 4,5-Dihydroxyphthalate <=> 3,4-Dihydroxybenzoate + CO2 (R01635, EC 4.1.1.55). Catalysed by 4,5-dihydroxyphthalate decarboxylase: EH206_18220.
- L-Ornithine <=> D-Ornithine (R00672, EC 5.1.1.10). Catalysed by amino-acid racemase: EH206_15835.
- L-Arogenate <=> L-Phenylalanine. L-Arogenate <=> L-Phenylalanine + H2O + CO2 (R00691, EC 4.2.1.51, 4.2.1.91). Catalysed by cyclohexadienyl dehydratase: EH206_03865; chorismate mutase / prephenate dehydratase: EH206_05270.
- N-Acetyl-D-glucosamine <=> N-Acetyl-D-glucosamine 6-phosphate. ATP + N-Acetyl-D-glucosamine <=> ADP + N-Acetyl-D-glucosamine 6-phosphate (R01201, EC 2.7.1.59). Catalysed by N-acetylglucosamine kinase: EH206_08500.
- L-Ornithine <=> Putrescine. L-Ornithine <=> Putrescine + CO2 (R00670, EC 4.1.1.17). Catalysed by ornithine decarboxylase: EH206_17820.
- Hexadecanoic acid <=> Palmitoyl-CoA. ATP + Hexadecanoic acid + CoA <=> AMP + Palmitoyl-CoA + Diphosphate (R01280, EC 6.2.1.3). Catalysed by long-chain-fatty-acid---CoA ligase: EH206_03460, EH206_07725, fadD (EH206_11450), EH206_19760.
- Ubiquinone + NADH + H+ => Ubiquinol + NAD+. Ubiquinone + NADH + H+ + 4 H+ <=> Ubiquinol + NAD+ + 4 H+ (R11945, EC 7.1.1.2). Catalysed by NADH-quinone oxidoreductase subunit A: EH206_06995; NADH-quinone oxidoreductase subunit B: EH206_07000; NADH-quinone oxidoreductase subunit E: nuoE (EH206_07010); NADH-quinone oxidoreductase subunit F: nuoF (EH206_07015); NADH-quinone oxidoreductase subunit G: nuoG (EH206_07020); NADH-quinone oxidoreductase subunit H: nuoH (EH206_07025); NADH-quinone oxidoreductase subunit I: nuoI (EH206_07030); NADH-quinone oxidoreductase subunit J: EH206_07035; NADH-quinone oxidoreductase subunit K: nuoK (EH206_07040); NADH-quinone oxidoreductase subunit L: EH206_07045; NADH-quinone oxidoreductase subunit M: EH206_07050; NADH-quinone oxidoreductase subunit N: nuoN (EH206_07055); NADH-quinone oxidoreductase subunit C/D: EH206_07005.
- D-Ribose 5-phosphate <=> 5-Phospho-alpha-D-ribose 1-diphosphate. ATP + D-Ribose 5-phosphate <=> AMP + 5-Phospho-alpha-D-ribose 1-diphosphate (R01049, EC 2.7.6.1). Catalysed by ribose-phosphate pyrophosphokinase: EH206_10485.
- 2-Oxoadipate <=> Glutaryl-CoA. 2-Oxoadipate + CoA + NAD+ <=> Glutaryl-CoA + CO2 + NADH + H+ (R01933, EC 1.2.1.-). Catalysed by dihydrolipoyl dehydrogenase: lpdA; 2-oxoglutarate dehydrogenase E2 component (dihydrolipoamide succinyltransferase): odhB.
- Malonyl-[acyl-carrier protein] + Hexadecanoyl-[acp] <=> 3-Oxostearoyl-[acp]. Hexadecanoyl-[acp] + Malonyl-[acyl-carrier protein] <=> 3-Oxostearoyl-[acp] + Acyl-carrier protein + CO2 (R07762, EC 2.3.1.179, 2.3.1.41). Catalysed by 3-oxoacyl-[acyl-carrier-protein] synthase I: EH206_06795, EH206_22605; 3-oxoacyl-[acyl-carrier-protein] synthase II: EH206_08390, EH206_19750, EH206_22620.
- 3-Oxostearoyl-[acp] <=> (3R)-3-Hydroxyoctadecanoyl-[acyl-carrier protein]. 3-Oxostearoyl-[acp] + NADPH + H+ <=> (3R)-3-Hydroxyoctadecanoyl-[acyl-carrier protein] + NADP+ (R07763, EC 1.1.1.100). Catalysed by 3-oxoacyl-[acyl-carrier protein] reductase: fabG, EH206_16040, EH206_17630, EH206_20490.
- (3R)-3-Hydroxyoctadecanoyl-[acyl-carrier protein] <=> (2E)-Octadecenoyl-[acp]. (3R)-3-Hydroxyoctadecanoyl-[acyl-carrier protein] <=> (2E)-Octadecenoyl-[acp] + H2O (R07764, EC 2.3.1.-, 4.2.1.-). Catalysed by 3-hydroxyacyl-[acyl-carrier-protein] dehydratase: fabZ.
- (2E)-Octadecenoyl-[acp] <=> Octadecanoyl-[acyl-carrier protein]. (2E)-Octadecenoyl-[acp] + NADH + H+ <=> Octadecanoyl-[acyl-carrier protein] + NAD+ (R07765, EC 1.3.1.9). Catalysed by enoyl-[acyl-carrier protein] reductase I: fabI.
- Octanoic acid <=> [Lipoyl-carrier protein E2]-N6-octanoyl-L-lysine. ATP + Octanoic acid + Lipoyl-carrier protein E2 <=> [Lipoyl-carrier protein E2]-N6-octanoyl-L-lysine + AMP + Diphosphate (R12429, EC 6.3.1.20). Catalysed by lipoate---protein ligase: EH206_08560.
- Retinol <=> Retinal. Retinol + NAD+ <=> Retinal + NADH + H+ (R02124, EC 1.1.1.1). Catalysed by S-(hydroxymethyl)glutathione dehydrogenase / alcohol dehydrogenase: EH206_13255, EH206_19820; alcohol dehydrogenase, propanol-preferring: EH206_06065.
- CoA <=> Acyl-carrier protein. CoA + Apo-[acyl-carrier protein] <=> Adenosine 3',5'-bisphosphate + Acyl-carrier protein (R01625, EC 2.7.8.7). Catalysed by holo-[acyl-carrier protein] synthase: EH206_05730; enterobactin synthetase component D / holo-[acyl-carrier protein] synthase: EH206_19870.
- Acyl-carrier protein <=> Pantetheine 4'-phosphate. Acyl-carrier protein + H2O <=> Pantetheine 4'-phosphate + Apo-[acyl-carrier protein] (R01623, EC 3.1.4.14). Catalysed by acyl carrier protein phosphodiesterase: EH206_17035.
- Pantetheine 4'-phosphate <=> Dephospho-CoA. Dephospho-CoA + H2O <=> Pantetheine 4'-phosphate + AMP (R03036, EC 3.6.1.9). Catalysed by nucleoside triphosphate diphosphatase: EH206_04355.
- Butanoyl-CoA <=> Acetoacetyl-CoA. Butanoyl-CoA + Acetoacetate <=> Butanoic acid + Acetoacetyl-CoA (R01365, EC 2.8.3.9). Catalysed by acetate CoA/acetoacetate CoA-transferase alpha subunit: EH206_14295, EH206_16255; acetate CoA/acetoacetate CoA-transferase beta subunit: EH206_14290, EH206_16250.
- Acetoacetyl-CoA <=> Acetoacetate. Acetoacetyl-CoA + Acetate <=> Acetoacetate + Acetyl-CoA (R01359, EC 2.8.3.8). Catalysed by acetate CoA/acetoacetate CoA-transferase alpha subunit: EH206_14295, EH206_16255; acetate CoA/acetoacetate CoA-transferase beta subunit: EH206_14290, EH206_16250.
- (S)-3-Hydroxybutanoyl-CoA <=> (R)-3-Hydroxybutanoyl-CoA (R03276, EC 5.1.2.3). Catalysed by 3-hydroxyacyl-CoA dehydrogenase / enoyl-CoA hydratase / 3-hydroxybutyryl-CoA epimerase: fadJ; 3-hydroxyacyl-CoA dehydrogenase / enoyl-CoA hydratase / 3-hydroxybutyryl-CoA epimerase / enoyl-CoA isomerase: fadB.
- 3-Oxopropanoate <=> beta-Alanine. beta-Alanine + 2-Oxoglutarate <=> 3-Oxopropanoate + L-Glutamate (R00908, EC 2.6.1.19, 2.6.1.55). Catalysed by 4-aminobutyrate aminotransferase: EH206_09415; taurine---2-oxoglutarate transaminase: EH206_00330.
- Propanoyl-CoA <=> Propanoyl phosphate. Propanoyl-CoA + Orthophosphate <=> Propanoyl phosphate + CoA (R00921, EC 2.3.1.8). Catalysed by phosphate acetyltransferase: EH206_06945.
- Propanoyl-CoA <=> 2-Methylacetoacetyl-CoA. Propanoyl-CoA + Acetyl-CoA <=> CoA + 2-Methylacetoacetyl-CoA (R00927, EC 2.3.1.16). Catalysed by acetyl-CoA acyltransferase: EH206_14300, fadA, fadI.
- 2,5-Dichloro-4-oxohex-2-enedioate <=> 2,5-Dichloro-carboxymethylenebut-2-en-4-olide. 2,5-Dichloro-carboxymethylenebut-2-en-4-olide + H2O <=> 2,5-Dichloro-4-oxohex-2-enedioate (R06835, EC 3.1.1.45). Catalysed by carboxymethylenebutenolidase: EH206_07990.
- L-Glutamate <=> L-Glutamine. L-Glutamine + H2O <=> L-Glutamate + Ammonia (R00256, EC 6.3.5.5). Catalysed by carbamoyl-phosphate synthase large subunit: EH206_03275; carbamoyl-phosphate synthase small subunit: EH206_03270.
- 2-Oxoglutaramate <=> 2-Oxoglutarate. 2-Oxoglutaramate + H2O <=> 2-Oxoglutarate + Ammonia (R00269, EC 3.5.1.3). Catalysed by omega-amidase: EH206_04655.
- L-Glutamate <=> D-Glutamate (R00260, EC 5.1.1.3). Catalysed by glutamate racemase: EH206_21305.
- 2-Oxoglutarate <=> L-Glutamate. 2 L-Glutamate + NADP+ <=> L-Glutamine + 2-Oxoglutarate + NADPH + H+ (R00114, EC 1.4.1.13). Catalysed by glutamate synthase (NADPH) large chain: EH206_20725; glutamate synthase (NADPH) small chain: EH206_20730.
- L-Glutamate <=> (S)-1-Pyrroline-5-carboxylate. (S)-1-Pyrroline-5-carboxylate + NAD+ + 2 H2O <=> L-Glutamate + NADH + H+ (R00707, EC 1.2.1.88). Catalysed by RHH-type transcriptional regulator, proline utilization regulon repressor / proline dehydrogenase / delta 1-pyrroline-5-carboxylate dehydrogenase: EH206_01255, EH206_09265.
- 2-Hydroxy-3-oxopropanoate <=> 2-Dehydro-3-deoxy-D-glucarate. 2-Hydroxy-3-oxopropanoate + Pyruvate <=> 2-Dehydro-3-deoxy-D-glucarate (R03277, EC 4.1.2.20). Catalysed by 2-dehydro-3-deoxyglucarate aldolase: EH206_04325.
- Glyoxylate <=> Glycolate. Glycolate + NADP+ <=> Glyoxylate + NADPH + H+ (R00465, EC 1.1.1.79). Catalysed by glyoxylate/hydroxypyruvate/2-ketogluconate reductase: ghrB.
- (4R)-4-Hydroxy-2-oxoglutarate <=> L-erythro-4-Hydroxyglutamate. L-erythro-4-Hydroxyglutamate + 2-Oxoglutarate <=> (4R)-4-Hydroxy-2-oxoglutarate + L-Glutamate (R05052, EC 2.6.1.1). Catalysed by aspartate aminotransferase: EH206_14745; aspartate aminotransferase: EH206_12775.
- L-erythro-4-Hydroxyglutamate <=> L-1-Pyrroline-3-hydroxy-5-carboxylate. L-1-Pyrroline-3-hydroxy-5-carboxylate + NAD+ + 2 H2O <=> L-erythro-4-Hydroxyglutamate + NADH + H+ (R04444, EC 1.2.1.88). Catalysed by RHH-type transcriptional regulator, proline utilization regulon repressor / proline dehydrogenase / delta 1-pyrroline-5-carboxylate dehydrogenase: EH206_01255, EH206_09265.
- L-erythro-4-Hydroxyglutamate <=> L-1-Pyrroline-3-hydroxy-5-carboxylate. L-1-Pyrroline-3-hydroxy-5-carboxylate + NADP+ + 2 H2O <=> L-erythro-4-Hydroxyglutamate + NADPH + H+ (R04445, EC 1.2.1.88). Catalysed by RHH-type transcriptional regulator, proline utilization regulon repressor / proline dehydrogenase / delta 1-pyrroline-5-carboxylate dehydrogenase: EH206_01255, EH206_09265.
- L-erythro-4-Hydroxyglutamate <=> L-4-Hydroxyglutamate semialdehyde. L-erythro-4-Hydroxyglutamate + NADH + H+ <=> L-4-Hydroxyglutamate semialdehyde + NAD+ + H2O (R05051, EC 1.2.1.88). Catalysed by RHH-type transcriptional regulator, proline utilization regulon repressor / proline dehydrogenase / delta 1-pyrroline-5-carboxylate dehydrogenase: EH206_01255, EH206_09265.
- (4R)-4-Hydroxy-2-oxoglutarate <=> L-erythro-4-Hydroxyglutamate. D-Aspartate + (4R)-4-Hydroxy-2-oxoglutarate <=> Oxaloacetate + L-erythro-4-Hydroxyglutamate (R05053, EC 2.6.1.21). Catalysed by D-alanine transaminase: EH206_06555.
- Pyridoxine <=> Pyridoxine phosphate. ATP + Pyridoxine <=> ADP + Pyridoxine phosphate (R01909, EC 2.7.1.35). Catalysed by pyridoxine kinase: pdxY (EH206_11490).
- Ammonia <=> Hydroxylamine. Ammonia + NAD+ + H2O <=> Hydroxylamine + NADH + H+ (R00143, EC 1.7.99.1). Catalysed by hydroxylamine reductase: EH206_13095.
- L-Aspartate <=> D-Aspartate (R00491, EC 5.1.1.13). Catalysed by aspartate racemase: EH206_14445, EH206_14625.
- Pyruvate <=> (S)-Lactate. (S)-Lactate + 2 Ferricytochrome c <=> Pyruvate + 2 Ferrocytochrome c + 2 H+ (R00196, EC 1.1.2.3). Catalysed by L-lactate dehydrogenase (cytochrome): EH206_00885.
- Acetate <=> Acetyl adenylate. ATP + Acetate <=> Diphosphate + Acetyl adenylate (R00316, EC 6.2.1.1). Catalysed by acetyl-CoA synthetase: acs.
- Acetyl adenylate <=> Acetyl-CoA. Acetyl adenylate + CoA <=> AMP + Acetyl-CoA (R00236, EC 6.2.1.1). Catalysed by acetyl-CoA synthetase: acs.
- Acetaldehyde <=> Acetate. Acetaldehyde + NAD+ + H2O <=> Acetate + NADH + H+ (R00710, EC 1.2.1.3). Catalysed by aldehyde dehydrogenase (NAD+): EH206_00890.
- Acetaldehyde <=> Acetate. Acetaldehyde + NADP+ + H2O <=> Acetate + NADPH + H+ (R00711, EC 1.2.1.-). Catalysed by aldehyde dehydrogenase: EH206_00545.
- Acetyl phosphate <=> Acetate. Acetyl phosphate + H2O <=> Acetate + Orthophosphate (R00317, EC 3.6.1.7). Catalysed by acylphosphatase: EH206_08180.
- Pyruvate <=> Acetyl-CoA. Acetyl-CoA + Formate <=> CoA + Pyruvate (R00212, EC 2.3.1.54). Catalysed by formate C-acetyltransferase: pflB (EH206_12985).
- Pyruvate <=> (R)-Lactate. (R)-Lactate + NAD+ <=> Pyruvate + NADH + H+ (R00704, EC 1.1.1.28). Catalysed by D-lactate dehydrogenase: EH206_09275.
- Pyruvate <=> L-Cysteine. L-Cysteine + H2O <=> Hydrogen sulfide + Pyruvate + Ammonia (R00782, EC 4.4.1.1, 4.4.1.13). Catalysed by cystathionine gamma-lyase: EH206_07265; cysteine-S-conjugate beta-lyase: EH206_20545; cysteine-S-conjugate beta-lyase: EH206_00200, EH206_14890.
- L-Cystine <=> Thiocysteine. L-Cystine + H2O <=> Pyruvate + Ammonia + Thiocysteine (R02408, EC 4.4.1.1, 4.4.1.13). Catalysed by cystathionine gamma-lyase: EH206_07265; cysteine-S-conjugate beta-lyase: EH206_20545; cysteine-S-conjugate beta-lyase: EH206_00200, EH206_14890.
- L-Cysteate <=> 3-Sulfopyruvate. L-Cysteate + 2-Oxoglutarate <=> 3-Sulfopyruvate + L-Glutamate (R02433, EC 2.6.1.1). Catalysed by aspartate aminotransferase: EH206_14745; aspartate aminotransferase: EH206_12775.
- L-Cysteate <=> Pyruvate. L-Cysteate + H2O <=> Pyruvate + HSO3- + Ammonia (R07634, EC 4.4.1.25). Catalysed by L-cysteate sulfo-lyase: EH206_10630, EH206_14450.
- Pyruvate <=> D-Alanine. D-Alanine + 2-Oxoglutarate <=> Pyruvate + D-Glutamate (R01148, EC 2.6.1.21). Catalysed by D-alanine transaminase: EH206_06555.
- D-Alanine <=> D-Alanyl-D-alanine. ATP + 2 D-Alanine <=> ADP + Orthophosphate + D-Alanyl-D-alanine (R01150, EC 6.3.2.4). Catalysed by D-alanine-D-alanine ligase: EH206_03550.
- Pyruvate <=> D-Alanine. D-Amino acid + Pyruvate <=> 2-Oxo acid + D-Alanine (R01344, EC 2.6.1.21). Catalysed by D-alanine transaminase: EH206_06555.
- Pyruvate <=> Mercaptopyruvate. Mercaptopyruvate + Thioredoxin <=> Hydrogen sulfide + Pyruvate + Thioredoxin disulfide (R03105, EC 2.8.1.2). Catalysed by thiosulfate/3-mercaptopyruvate sulfurtransferase: EH206_05950, EH206_10640.
- L-Cysteine <=> D-Cysteine (R00903, EC 5.1.1.10). Catalysed by amino-acid racemase: EH206_15835.
- Pyruvate <=> Acetate. Pyruvate + Ubiquinone + H2O <=> Acetate + Ubiquinol + CO2 (R03145, EC 1.2.5.1). Catalysed by pyruvate dehydrogenase (quinone): EH206_01900.
- 3-Sulfinylpyruvate <=> 3-Sulfino-L-alanine. 3-Sulfino-L-alanine + 2-Oxoglutarate <=> 3-Sulfinylpyruvate + L-Glutamate (R02619, EC 2.6.1.1). Catalysed by aspartate aminotransferase: EH206_14745; aspartate aminotransferase: EH206_12775.
- L-Cysteine + [Enzyme]-cysteine <=> [Enzyme]-S-sulfanylcysteine. [Enzyme]-cysteine + L-Cysteine <=> [Enzyme]-S-sulfanylcysteine + L-Alanine (R07460, EC 2.8.1.7). Catalysed by cysteine desulfurase: EH206_05900, nifS (EH206_10205).
- Taurine <=> Sulfoacetaldehyde. Taurine + 2-Oxoglutarate <=> Sulfoacetaldehyde + L-Glutamate (R01684, EC 2.6.1.55). Catalysed by taurine---2-oxoglutarate transaminase: EH206_00330.
- Sulfoacetaldehyde <=> 2-Hydroxyethanesulfonate. Sulfoacetaldehyde + NADPH + H+ <=> 2-Hydroxyethanesulfonate + NADP+ (R02600, EC 1.1.1.313). Catalysed by sulfoacetaldehyde reductase: EH206_00325.
- 2-Hydroxyethanesulfonate <=> Acetaldehyde. 2-Hydroxyethanesulfonate <=> Acetaldehyde + Sulfite (R12763, EC 4.4.1.38). Catalysed by isethionate sulfite-lyase: EH206_07475; isethionate sulfite-lyase activating enzyme: EH206_07480.
- Mercaptopyruvate <=> L-Cysteine. L-Cysteine + 2-Oxoglutarate <=> Mercaptopyruvate + Glutamate (R00896, EC 2.6.1.1). Catalysed by aspartate aminotransferase: EH206_14745; aspartate aminotransferase: EH206_12775.
- Phosphoenolpyruvate <=> Pyruvate. Nucleoside triphosphate + Pyruvate <=> NDP + Phosphoenolpyruvate (R02320, EC 2.7.1.40). Catalysed by pyruvate kinase: pykF, pyk.
- Oxaloacetate <=> L-Aspartate. L-Aspartate + H2O + Oxygen <=> Oxaloacetate + Ammonia + Hydrogen peroxide (R00357, EC 1.4.3.16). Catalysed by L-aspartate oxidase: EH206_05675.
- L-Threonine <=> L-Threonine O-3-phosphate. L-Threonine + ATP <=> L-Threonine O-3-phosphate + ADP (R06531, EC 2.7.1.177). Catalysed by L-threonine kinase: EH206_15130.
- L-Threonine O-3-phosphate <=> D-1-Aminopropan-2-ol O-phosphate. L-Threonine O-3-phosphate <=> D-1-Aminopropan-2-ol O-phosphate + CO2 (R06530, EC 4.1.1.81). Catalysed by threonine-phosphate decarboxylase: EH206_15125.
- Glyoxylate <=> Glycolate. Glycolate + NAD+ <=> Glyoxylate + NADH + H+ (R00717, EC 1.1.1.29). Catalysed by glycerate dehydrogenase: EH206_13285.
- 2-Oxoglutarate <=> Succinyl-CoA. 2-Oxoglutarate + CoA + NAD+ <=> Succinyl-CoA + CO2 + NADH + H+ (R08549, EC 1.2.1.105). Catalysed by 2-oxoglutarate dehydrogenase E1 component: sucA; dihydrolipoyl dehydrogenase: lpdA; 2-oxoglutarate dehydrogenase E2 component (dihydrolipoamide succinyltransferase): odhB.
- L-Glutamine <=> D-Glutamine (R00579, EC 5.1.1.10). Catalysed by amino-acid racemase: EH206_15835.
- Long-chain acyl-[acyl-carrier protein] <=> 5'-Methylthioadenosine. Acyl-[acyl-carrier protein] + S-Adenosyl-L-methionine <=> Acyl-carrier protein + 5'-Methylthioadenosine + N-Acyl-L-homoserine lactone (R08940, EC 2.3.1.184). Catalysed by acyl homoserine lactone synthase: EH206_08210.
- 2-Methylprop-2-enoyl-CoA <=> (S)-3-Hydroxyisobutyryl-CoA. 2-Methylprop-2-enoyl-CoA + H2O <=> (S)-3-Hydroxyisobutyryl-CoA (R04224, EC 4.2.1.17). Catalysed by 3-hydroxyacyl-CoA dehydrogenase / enoyl-CoA hydratase / 3-hydroxybutyryl-CoA epimerase: fadJ; 3-hydroxyacyl-CoA dehydrogenase / enoyl-CoA hydratase / 3-hydroxybutyryl-CoA epimerase / enoyl-CoA isomerase: fadB.
- (S)-Methylmalonate semialdehyde <=> Propanoyl-CoA. (S)-Methylmalonate semialdehyde + CoA + NAD+ <=> Propanoyl-CoA + CO2 + NADH + H+ (R00935, EC 1.2.1.27). Catalysed by malonate-semialdehyde dehydrogenase (acetylating) / methylmalonate-semialdehyde dehydrogenase: mmsA.
- (S)-Methylmalonate semialdehyde <=> Methylmalonate. (S)-Methylmalonate semialdehyde + NAD+ + H2O <=> Methylmalonate + NADH + H+ (R03869, EC 1.2.1.3). Catalysed by aldehyde dehydrogenase (NAD+): EH206_00890.
- (9Z,12Z,15Z)-Octadecatrienoic acid <=> Phosphatidylcholine. Phosphatidylcholine + H2O <=> 1-Acyl-sn-glycero-3-phosphocholine + (9Z,12Z,15Z)-Octadecatrienoic acid (R07859, EC 3.1.1.4). Catalysed by phospholipase A1/A2: EH206_01515.
- (9Z,12Z,15Z)-Octadecatrienoic acid <=> Phosphatidylcholine. Phosphatidylcholine + H2O <=> 2-Acyl-sn-glycero-3-phosphocholine + (9Z,12Z,15Z)-Octadecatrienoic acid (R07860, EC 3.1.1.32). Catalysed by phospholipase A1/A2: EH206_01515.
- D-Phenylalanine <=> Phenylpyruvate. D-Phenylalanine + H2O + Quinone <=> Phenylpyruvate + Ammonia + Hydroquinone (R01374, EC 1.4.5.1). Catalysed by D-amino-acid dehydrogenase: EH206_11375.
- D-Phenylalanine <=> Phenylpyruvate. D-Phenylalanine + 2-Oxoglutarate <=> Phenylpyruvate + D-Glutamate (R01582, EC 2.6.1.21). Catalysed by D-alanine transaminase: EH206_06555.
- 2-Phenylacetamide <=> Phenylacetic acid. 2-Phenylacetamide + H2O <=> Phenylacetic acid + Ammonia (R02540, EC 3.5.1.4). Catalysed by amidase: EH206_00610, EH206_04160, EH206_06260, EH206_14960.
- Phenylacetic acid <=> Phenylacetaldehyde. Phenylacetaldehyde + NAD+ + H2O <=> Phenylacetic acid + NADH + H+ (R02536, EC 1.2.1.39). Catalysed by phenylacetaldehyde dehydrogenase: EH206_06095.
